Ralstonia solanacearum (kerima01/FluxAnalysis_Ralstonia): Flavin biosynthesis
Organism: Ralstonia solanacearum
9 reactions and 7 genes.

- 3 H2O + GTP => 2 5 Diamino 6 hydroxy 4 5 phosphoribosylamino pyrimidine + Diphosphate + 2 proton H + Formate in the cytoplasm. GTP cyclohydrolase II, encoded by RSc0713.
- H2O + 2 5 Diamino 6 hydroxy 4 5 phosphoribosylamino pyrimidine + proton H => 5 Amino 6 5 phosphoribosylamino uracil + Ammonium in the cytoplasm. diaminohydroxyphosphoribosylaminopyrimidine_deaminase, encoded by RSc0715.
- proton H + 5 Amino 6 5 phosphoribosylamino uracil + Nicotinamide adenine dinucleotide phosphate reduced => NADP+ + 5 Amino 6 5 phosphoribitylamino uracil in the cytoplasm. 5 amino 6 5 phosphoribosylamino uracil reductase (EC 1.1.1.193), encoded by RSc0715.
- H2O + 5 Amino 6 5 phosphoribitylamino uracil => Phosphate + 4 1 D Ribitylamino 5 aminouracil in the cytoplasm. pyrimidine_phosphatase (EC 3.1.3.-, 3.1.3.104), encoded by NoAssignment.
- 4 1 D Ribitylamino 5 aminouracil + 3 4 dihydroxy 2 butanone 4 phosphate => Phosphate + 6 7 Dimethyl 8 1 D ribityl lumazine + 2 H2O in the cytoplasm. riboflavin_synthase (EC 2.5.1.78, 2.5.1.9), encoded by RSc0712 and RSc0714.
- 2 6 7 Dimethyl 8 1 D ribityl lumazine => Riboflavin + 4 1 D Ribitylamino 5 aminouracil in the cytoplasm. riboflavin_synthase (EC 2.5.1.9), encoded by RSc0712 and RSc0714.
- ATP + Riboflavin => proton H + ADP + FMN in the cytoplasm. riboflavin_kinase (EC 2.7.1.26), encoded by RSc2457.
- proton H + ATP + FMN => FAD + Diphosphate in the cytoplasm. FMN_adenylyltransferase (EC 2.7.7.2), encoded by RSc2457.
- D Ribulose 5 phosphate => proton H + 3 4 dihydroxy 2 butanone 4 phosphate + Formate in the cytoplasm. 3 4 Dihydroxy 2 butanone 4 phosphate synthase (EC 4.1.99.12), encoded by RSc0713 or RSp1191.